1200751.0 (lanl/friendlyNets): Pentose phosphate pathway
Organism: Ruminococcaceae bacterium P7
5 reactions and 7 genes.
The model file names no subsystems; reactions are grouped by the subsystem or pathway that their identifiers have in BiGG, VMH, KEGG or MetaCyc, so a group may be only a fragment of its pathway.

- D-fructose-6-phosphate + D-Erythrose4-phosphate → Glyceraldehyde3-phosphate + Sedoheptulose7-phosphate in the cytosol. sedoheptulose-7-phosphate:D-glyceraldehyde-3-phosphate glyceronetransferase (EC 2.2.1.2), no gene assigned.
- Sedoheptulose7-phosphate + Glyceraldehyde3-phosphate ⇌ ribose-5-phosphate + D-Xylulose5-phosphate in the cytosol. Sedoheptulose-7-phosphate:D-glyceraldehyde-3-phosphate glycolaldehyde transferase (EC 2.2.1.1), encoded by SCX10002.1 or SCX09991.1.
- ribose-5-phosphate ⇌ D-Ribulose5-phosphate in the cytosol. D-ribose-5-phosphate aldose-ketose-isomerase (EC 5.3.1.6), encoded by SCX15194.1 or SCX01430.1.
- D-Ribulose5-phosphate ⇌ D-Xylulose5-phosphate in the cytosol. D-Ribulose-5-phosphate 3-epimerase (EC 5.1.3.1), encoded by SCX16624.1 or SCX19056.1.
- ATP + ribose-5-phosphate ⇌ AMP + H+ + PRPP in the cytosol. ATP:D-ribose-5-phosphate diphosphotransferase (EC 2.7.6.1), encoded by SCX04401.1.